Path2Models BMID000000141544: Starch and sucrose metabolism
Organism: Enterobacter sp. (strain 638)
37 reactions and 53 genes.
The model assigns no subsystems; reactions are grouped by the KEGG pathway of their KEGG reaction, so a group may be only a fragment of its pathway. Arrows are two-way because the pipeline did not curate directions.

- beta-D-fructofuranose 6-phosphate(2-) ⇌ alpha-D-glucose 6-phosphate(2-) in the intracellular. alpha-D-Glucose 6-phosphate ketol-isomerase (EC 5.3.1.9), encoded by Ent638_0230 or MetaCyc_GJC8_1948_MONOMER.
- alpha-D-glucose 6-phosphate(2-) ⇌ alpha-D-glucose 1-phosphate(2-) in the intracellular. alpha-D-Glucose 1-phosphate 1,6-phosphomutase (EC 5.4.2.10, 5.4.2.2, 5.4.2.5, 5.4.2.6, 5.4.2.8), encoded by Ent638_1203 or MetaCyc_GJC8_1364_MONOMER.
- H(+) + diphosphate(3-) + UDP-D-glucose(2-) ⇌ H(+) + UTP (3-) + alpha-D-glucose 1-phosphate(2-) in the intracellular. UTP:alpha-D-glucose-1-phosphate uridylyltransferase (EC 2.7.7.9), encoded by Ent638_2307 or Ent638_2656 or MetaCyc_GJC8_1969_MONOMER.
- H2O + UDP-D-glucose(2-) ⇌ 2 H(+) + UMP(2-) + alpha-D-glucose 1-phosphate(2-) in the intracellular. UDP-glucose glucophosphohydrolase (EC 3.6.1.45, 3.6.1.8, 3.6.1.9), encoded by Ent638_3235.
- H(+) + ATP + alpha-D-glucose 1-phosphate(2-) ⇌ diphosphate(3-) + ADP-D-glucose in the intracellular. ATP:alpha-D-glucose-1-phosphate adenylyltransferase (EC 2.7.7.27), encoded by Ent638_3838 or MetaCyc_GJC8_1042_MONOMER.
- linear maltodextrin + ADP ⇌ ADP-D-glucose + linear maltodextrin in the intracellular. ADP-glucose:1,4-alpha-D-glucan 4-alpha-D-glucosyltransferase (EC 2.4.1.21), encoded by Ent638_3837.
- linear maltodextrin ⇌ starch in the intracellular. 1,4-alpha-D-Glucan:1,4-alpha-D-glucan 6-alpha-D-(1,4-alpha-D-glucano)-transferase (EC 2.4.1.18), encoded by Ent638_3840.
- starch ⇌ starch + H2O in the intracellular. 1,4-alpha-D-Glucan glucanohydrolase (EC 3.2.1.1), encoded by Ent638_0150 or Ent638_2526.
- linear maltodextrin + alpha-D-glucose 1-phosphate(2-) ⇌ starch + phosphate in the intracellular. 1,4-alpha-D-Glucan:orthophosphate alpha-D-glucosyltransferase (EC 2.4.1.1), encoded by Ent638_3830 or Ent638_3836.
- alpha,alpha-trehalose ⇌ starch in the intracellular. R09995, encoded by Ent638_3839.
- maltose ⇌ D-glucopyranose + linear maltodextrin in the intracellular. 1,4-alpha-D-Glucan:1,4-alpha-D-glucan 4-alpha-D-glycosyltransferase (EC 2.4.1.25), encoded by Ent638_3829 or Ent638_0871 or Ent638_1312.
- H2O + alpha,alpha-trehalose 6-phosphate(2-) ⇌ D-glucopyranose + beta-D-glucose 6-phosphate(2-) in the intracellular. alpha,alpha-Trehalose-6-phosphate phosphoglucohydrolase (EC 3.2.1.122, 3.2.1.93), encoded by Ent638_0018 or Ent638_0438.
- H2O + maltose 6'-phosphate(2-) ⇌ D-glucopyranose + beta-D-glucose 6-phosphate(2-) in the intracellular. Maltose-6'-phosphate 6-phosphoglucohydrolase (EC 3.2.1.122), encoded by Ent638_0018.
- beta-D-glucose 1-phosphate(2-) ⇌ beta-D-glucose 6-phosphate(2-) in the intracellular. beta-D-Glucose 1-phosphate 1,6-phosphomutase (EC 5.4.2.6), no gene assigned.
- alpha,alpha-trehalose + H2O ⇌ 2 D-glucopyranose in the intracellular. alpha,alpha-trehalose glucohydrolase (EC 3.2.1.28), encoded by Ent638_2355 or Ent638_3914.
- sucrose + phosphate ⇌ beta-D-fructofuranose + alpha-D-glucose 1-phosphate(2-) in the intracellular. sucrose:phosphate alpha-D-glucosyltransferase (EC 2.4.1.7), encoded by Ent638_2165.
- H(+) + ADP + beta-D-fructofuranose 6-phosphate(2-) ⇌ beta-D-fructofuranose + ATP in the intracellular. ATP:D-fructose 6-phosphotransferase (EC 2.7.1.1, 2.7.1.4), encoded by Ent638_0864 or Ent638_2019.
- H2O + Sucrose 6-phosphate ⇌ beta-D-fructofuranose + alpha-D-glucose 6-phosphate(2-) in the intracellular. Sucrose 6-phosphate fructohydrolase (EC 3.2.1.26, 3.2.1.-), encoded by Ent638_2022.
- H(+) + alpha-D-glucose 6-phosphate(2-) + ADP ⇌ ATP + alpha-D-glucose in the intracellular. ATP:alpha-D-glucose 6-phosphotransferase (EC 2.7.1.1, 2.7.1.2), encoded by Ent638_2921.
- sucrose + H2O ⇌ beta-D-fructofuranose + alpha-D-glucose in the intracellular. sucrose alpha-glucohydrolase (EC 3.2.1.20, 3.2.1.21, 3.2.1.22, 3.2.1.26, 3.2.1.48), encoded by Ent638_0871 or Ent638_1312 or Ent638_2022 or MetaCyc_GJC8_1581_MONOMER or MetaCyc_GJC8_1631_MONOMER.
- H2O + D-glucoside ⇌ a primary alcohol + alpha-D-glucose in the intracellular. D-Glucoside glucohydrolase (EC 3.2.1.21), encoded by Ent638_2731 or Ent638_3281.
- maltose + H2O ⇌ 2 alpha-D-glucose in the intracellular. maltose glucohydrolase (EC 3.2.1.20), encoded by Ent638_0871 or Ent638_1312 or Ent638_3829.
- H2O + alpha-D-glucose 6-phosphate(2-) ⇌ phosphate + alpha-D-glucose in the intracellular. alpha-D-Glucose 6-phosphate phosphohydrolase (EC 3.1.3.9), encoded by Ent638_2921.
- alpha-D-glucose 1,6-bisphosphate(4-) + alpha-D-glucose ⇌ 2 alpha-D-glucose 1-phosphate(2-) in the intracellular. D-Glucose-1-phosphate:D-glucose-1-phosphate 6-phosphotransferase (EC 2.7.1.41), encoded by Ent638_1514.
- H(+) + UDP + alpha,alpha-trehalose 6-phosphate(2-) ⇌ alpha-D-glucose 6-phosphate(2-) + UDP-D-glucose(2-) in the intracellular. UDPglucose:D-glucose-6-phosphate 1-alpha-D-glucosyltransferase (EC 2.4.1.15), encoded by Ent638_2472.
- H2O + UDP-D-glucose(2-) + 2 NAD(+) ⇌ 3 H(+) + 2 NADH(2-) + UDP-alpha-D-glucuronate(3-) in the intracellular. UDP-glucose:NAD+ 6-oxidoreductase (EC 1.1.1.22), encoded by Ent638_2641 or MetaCyc_GJC8_146_MONOMER.
- UDP-alpha-D-galacturonate ⇌ UDP-alpha-D-glucuronate(3-) in the intracellular. UDP-glucuronate 4-epimerase (EC 5.1.3.6), encoded by Ent638_2640.
- UDP + Cellulose ⇌ UDP-D-glucose(2-) + Cellulose in the intracellular. UDP-glucose:glycogen 4-alpha-D-glucosyltransferase (EC 2.4.1.12), encoded by Ent638_3930 or Ent638_3940.
- H2O + Cellulose ⇌ beta-D-glucose + Cellulose in the intracellular. 1,4-beta-D-Glucan glucohydrolase (EC 3.2.1.21), encoded by Ent638_2731 or Ent638_3281.
- H2O + cellobiose ⇌ 2 beta-D-glucose in the intracellular. cellobiose glucohydrolase (EC 3.2.1.21), encoded by Ent638_2731 or Ent638_3281.
- H2O + Cellulose ⇌ cellobiose + Cellulose in the intracellular. 1,4-(1,3;1,4)-beta-D-Glucan 4-glucanohydrolase (EC 3.2.1.4, 3.2.1.91), encoded by Ent638_3928 or Ent638_3936.
- H2O + a pectin ⇌ methanol + Pectate in the intracellular. Pectin pectylhydrolase (EC 3.1.1.11), encoded by Ent638_1259.
- 2 H(+) + Sucrose 6-phosphate + Protein histidine ⇌ sucrose + Protein N(pi)-phospho-L-histidine in the intracellular. protein-Npi-phospho-L-histidine:sugar phosphotransferase (EC 2.7.1.69), encoded by Ent638_2021 or Ent638_3046.
- 2 H(+) + alpha,alpha-trehalose 6-phosphate(2-) + Protein histidine ⇌ alpha,alpha-trehalose + Protein N(pi)-phospho-L-histidine in the intracellular. R02780 (EC 2.7.1.69), encoded by Ent638_0439 or Ent638_2945.
- 2 H(+) + maltose 6'-phosphate(2-) + Protein histidine ⇌ maltose + Protein N(pi)-phospho-L-histidine in the intracellular. Protein-N(pai)-phosphohistidine:sugar N(pai)-phosphotransferase (EC 2.7.1.69), encoded by Ent638_1827 or Ent638_2945 or Ent638_3015 or Ent638_3231.
- H2O + alpha,alpha-trehalose 6-phosphate(2-) ⇌ alpha,alpha-trehalose + phosphate in the intracellular. Trehalose-6-phosphate phosphohydrolase (EC 3.1.3.12), encoded by Ent638_2473.
- H2O + 1,4-beta-D-Xylan ⇌ D-xylose + 1,4-beta-D-Xylan in the intracellular. D-xylose xylohydrolase (EC 3.2.1.37), encoded by Ent638_0457 or Ent638_2996.